GCF_900478325.1 (allons42/eBiota): 4 hydroxyphenylacetate catabolism
Organism: an organism or community that the file does not name
5 reactions.
The model file names no subsystems; reactions are grouped by the subsystem or pathway that their identifiers have in BiGG, VMH, KEGG or MetaCyc, so a group may be only a fragment of its pathway.

1. 4 hydroxyphenylacetate 3 monooxygenase FADH2, EC 1.14.14.9
   Flavin adenine dinucleotide reduced + O2 + 4-Hydroxyphenylacetate → Flavin adenine dinucleotide oxidized + H2O + 3-4-Dihydroxyphenylacetate  (cytosol)

2. 3 4 dihydroxyphenylacetate 2 3 dioxygenase, EC 1.13.11.15
   O2 + 3-4-Dihydroxyphenylacetate → H+ + 2-Hydroxy-5-carboxymethylmuconate-Semialdehyde  (cytosol)

3. 4 carboxy 2 hydroxymuconate 6 semialdehyde dehydrogenase, EC 1.2.1.60
   H2O + Nicotinamide adenine dinucleotide + 2-Hydroxy-5-carboxymethylmuconate-Semialdehyde → 2 H+ + Nicotinamide adenine dinucleotide - reduced + 5-Carboxymethyl-2-hydroxymuconate  (cytosol)

4. 5 carboxymethyl 2 hydroxymuconate delta isomerase, EC 5.3.3.10
   5-Carboxymethyl-2-hydroxymuconate → 5-Carboxy-2-oxohept-3-enedioate  (cytosol)

5. 5 carboxy 2 oxohept 3 enedioate decarboxylation
   H+ + 5-Carboxy-2-oxohept-3-enedioate → CO2 + 2-Hydroxyhepta-2-4-dienedioate  (cytosol)